Path2Models BMID000000140577: Geraniol degradation
Organism: Muricauda ruestringensis (strain DSM 13258 / LMG 19739 / B1)
3 reactions and 2 genes.
The model assigns no subsystems; reactions are grouped by the KEGG pathway of their KEGG reaction, so a group may be only a fragment of its pathway. Arrows are two-way because the pipeline did not curate directions.

1. 3-methylcrotonyl-CoA:acetyl-CoA C-acyltransferase (MNXR17834_i), EC 2.3.1.16
   CoA + 5-methyl-3-oxo-4-hexenoyl-CoA ⇌ acetyl-CoA(4-) + 3-methylbut-2-enoyl-CoA  (intracellular)
   Genes: Murru_0101

2. 7-methyl-3-oxo-6-octenoyl-CoA:acetyl-CoA C-acyltransferase (MNXR60653_i), EC 2.3.1.-, 2.3.1.16
   CoA + 7-methyl-3-oxooct-6-enoyl-CoA OK ⇌ acetyl-CoA(4-) + 5-methylhex-4-enoyl-CoA  (intracellular)
   Genes: Murru_0101

3. 3-hydroxy-3-(4-methylpent-3-en-1-yl)glutaryl-CoA acetate-lyase (7-methyl-3-oxooct-6-enoyl-CoA-forming) (MNXR56735_i), EC 4.1.3.26, 4.1.3.4
   4 H(+) + acetate + 7-methyl-3-oxooct-6-enoyl-CoA OK ⇌ 4 H(+) + 3-hydroxy-3-(4-methylpent-3-en-1-yl)glutaryl-CoA(5-)  (intracellular)
   Genes: Murru_0361